Pyrimidine catabolism in an organism or community that the file does not name
Subsystem of SRR9205994.asm1 (Gibbons-Lab/2021_microbiome_course_data), a genome-scale metabolic model of an organism or community that the file does not name. It holds 3 reactions and 1 gene.
The model file names no subsystems; reactions are grouped by the subsystem or pathway that their identifiers have in BiGG, VMH, KEGG or MetaCyc, so a group may be only a fragment of its pathway.

1. Dihydropyrimidinase (5,6-dihydrouracil) (DHPM1), EC 3.5.2.2
   5,6-dihydrouracil + H2O => N-Carbamoyl-beta-alanine + H+  (cytosol)

2. B-ureidopropionase (UPPN), EC 3.5.1.6
   N-Carbamoyl-beta-alanine + H2O + 2 H+ => Beta-Alanine + CO2 + Ammonium  (cytosol)
   Genes: k141_98_397

3. Dihydrouracil dehydrogenase (NADP) (DURAD), EC 1.3.1.2
   5,6-dihydrouracil + NADP+ <=> H+ + NADPH + Uracil  (cytosol)